EMBL GEMs Clostridium hylemonae DSM 15053: Threonine and Lysine Metabolism
Organism: Clostridium hylemonae DSM 15053
13 reactions and 17 genes.
The model file names no subsystems; reactions are grouped by the subsystem or pathway that their identifiers have in BiGG, VMH, KEGG or MetaCyc, so a group may be only a fragment of its pathway.

1. Aspartate kinase, EC 2.7.2.4
   L-Aspartate + ATP <-> 4-Phospho-L-aspartate + ADP  (cytosol)
   Genes: WP_040435392.1

2. L-allo-threonine dehydrogenase, EC 1.1.1.381
   L-Allo-threonine + NADP+ <-> L-2-Amino-3-oxobutanoate + H+ + NADPH  (cytosol)
   Genes: WP_040435314.1

3. Homoserine dehydrogenase (NADPH), EC 1.1.1.3
   L-Homoserine + NADP+ <-> L-Aspartate 4-semialdehyde + H+ + NADPH  (cytosol)
   Genes: WP_006442039.1 or WP_006442269.1

4. Dihydrodipicolinate synthase
   L-Aspartate 4-semialdehyde + Pyruvate -> 2,3-Dihydrodipicolinate + H+ + 2 H2O  (cytosol)
   Genes: WP_006442280.1 or WP_006442761.1

5. Dihydrodipicolinate reductase (NADPH), EC 1.3.1.26
   2,3-Dihydrodipicolinate + H+ + NADPH -> NADP+ + 2,3,4,5-Tetrahydrodipicolinate  (cytosol)
   Genes: WP_006442278.1 or WP_006442596.1

6. Tetrahydrodipicolinate succinylase, EC 2.3.1.117
   H2O + Succinyl-CoA + 2,3,4,5-Tetrahydrodipicolinate -> CoA + N-Succinyl-2-L-amino-6-oxoheptanedioate  (cytosol)

7. Succinyldiaminopimelate transaminase, EC 2.6.1.17
   2-Oxoglutarate + N-Succinyl-LL-2,6-diaminoheptanedioate <-> L-Glutamate + N-Succinyl-2-L-amino-6-oxoheptanedioate  (cytosol)

8. Homoserine kinase, EC 2.7.1.39
   ATP + L-Homoserine -> ADP + H+ + O-Phospho-L-homoserine  (cytosol)

9. Threonine synthase, EC 4.2.3.1
   H2O + O-Phospho-L-homoserine -> Phosphate + L-Threonine  (cytosol)
   Genes: WP_006444713.1 or WP_040434844.1

10. Succinyl-diaminopimelate desuccinylase, EC 3.5.1.18
   H2O + N-Succinyl-LL-2,6-diaminoheptanedioate -> LL-2,6-Diaminoheptanedioate + Succinate  (cytosol)
   Genes: WP_006441703.1 or WP_006443182.1 or WP_006443185.1

11. Diaminopimelate epimerase, EC 5.1.1.7
   LL-2,6-Diaminoheptanedioate <-> Meso-2,6-Diaminoheptanedioate  (cytosol)
   Genes: WP_006442779.1 or WP_040435748.1

12. Diaminopimelate decarboxylase, EC 4.1.1.20
   Meso-2,6-Diaminoheptanedioate + H+ -> CO2 + L-Lysine  (cytosol)
   Genes: WP_006444158.1

13. Lysine decarboxylase, EC 4.1.1.18
   H+ + L-Lysine -> 1,5-Diaminopentane + CO2  (cytosol)
   Genes: WP_006443510.1